Lactobacillus reuteri strain 609e (Tjmoutinho/Lactobacillus): genome-scale metabolic model of Limosilactobacillus reuteri
File 1598.318.xml in the GitHub repository Tjmoutinho/Lactobacillus.

The model has 1013 reactions, 1098 metabolites and 496 genes. Metabolites by compartment: cytosol 1016, extracellular 82.
The model file names no subsystems; reactions are grouped by the subsystem or pathway that their identifiers have in BiGG, VMH, KEGG or MetaCyc, so a group may be only a fragment of its pathway.

Subsystems (reactions, genes):
- Reactions with no subsystem: 272, 209
- Transport: 90, 60
- Exchange and demand reactions: 83, 0
- Purine metabolism: 52, 44
- Pyrimidine metabolism: 43, 37
- Glycolysis / Gluconeogenesis: 19, 34
- Arginine and proline metabolism: 18, 13
- Fatty acid biosynthesis: 17, 4
- Galactose metabolism: 15, 10
- Porphyrin and chlorophyll metabolism: 15, 3
- Pentose phosphate pathway: 15, 19
- Glycine, serine and threonine metabolism: 14, 16
- Fatty acid elongation: 13, 2
- Ubiquinone and other terpenoid-quinone biosynthesis: 13, 9
- Amino sugar and nucleotide sugar metabolism: 12, 15
- Pantothenate and CoA biosynthesis: 11, 7
- One carbon pool by folate: 11, 9
- Folate biosynthesis: 10, 7
- Alanine, aspartate and glutamate metabolism: 10, 9
- Pentose and glucuronate interconversions: 10, 16
- Cysteine and methionine metabolism: 10, 16
- Glycerophospholipid metabolism: 9, 6
- Terpenoid backbone biosynthesis: 9, 8
- Nicotinate and nicotinamide metabolism: 9, 7
- Propanoate metabolism: 8, 13
- Primary bile acid biosynthesis: 8, 4
- Riboflavin metabolism: 8, 5
- Thiamine metabolism: 8, 8
- Pyruvate metabolism: 8, 17
- Peptidoglycan biosynthesis: 7, 4
- Streptomycin biosynthesis: 7, 10
- Lysine biosynthesis: 7, 4
- Fructose and mannose metabolism: 7, 7
- Valine, leucine and isoleucine degradation: 7, 3
- Naphthalene degradation: 7, 5
- Starch and sucrose metabolism: 6, 5
- Vitamin B6 metabolism: 6, 3
- Anthocyanin biosynthesis: 6, 1
- Glutathione metabolism: 4, 5
- Glycerolipid metabolism: 4, 7
- Atrazine degradation: 4, 3
- Geraniol degradation: 4, 2
- Retinol metabolism: 4, 5
- Histidine metabolism: 4, 4
- Methane metabolism: 3, 4
- Phenylalanine metabolism: 3, 3
- alpha-Linolenic acid metabolism: 3, 1
- Fatty Acid Degradation: 3, 6
- Butanoate metabolism: 3, 2
- Drug metabolism - cytochrome P450: 3, 4
- Glyoxylate and dicarboxylate metabolism: 3, 3
- Tryptophan metabolism: 3, 2
- D-Glutamine and D-glutamate metabolism: 3, 4
- Sphingolipid metabolism: 2, 1
- Benzoate degradation: 2, 2
- Limonene and pinene degradation: 2, 1
- Ascorbate and aldarate metabolism: 2, 2
- Taurine and hypotaurine metabolism: 2, 2
- Inositol phosphate metabolism: 2, 1
- Steroid biosynthesis: 2, 1
- Carbon fixation in photosynthetic organisms: 2, 2
- Ether lipid metabolism: 2, 1
- superpathway of chorismate metabolism: 2, 1
- Polycyclic aromatic hydrocarbon degradation: 2, 1
- Lysine degradation: 2, 2
- Chloroalkane and chloroalkene degradation: 2, 4
- beta-Alanine metabolism: 2, 2
- D-Alanine metabolism: 2, 3
- Carotenoid biosynthesis: 2, 2
- Glycosphingolipid biosynthesis - ganglio series: 2, 2
- Zeatin biosynthesis: 2, 1
- Drug metabolism - other enzymes: 2, 4
- Biosynthesis of siderophore group nonribosomal peptides: 1, 1
- S-adenosyl-L-methionine cycle I: 1, 1
- (aminomethyl)phosphonate degradation: 1, 1
- Phosphonate and phosphinate metabolism: 1, 1
- pyruvate fermentation to opines: 1, 1
- L-proline biosynthesis II (from arginine): 1, 1
- poly(ribitol phosphate) wall teichoic acid biosynthesis I (B. subtilis): 1, 1
- fructan biosynthesis: 1, 1
- glycerol degradation I: 1, 1
- citrate lyase activation: 1, 1
- Clavulanic acid biosynthesis: 1, 2
- Aminobenzoate degradation: 1, 1
- acetyl-CoA fermentation to butanoate II: 1, 1
- Synthesis and degradation of ketone bodies: 1, 1
- 1,3-propanediol biosynthesis (engineered): 1, 1
- Lipoic acid metabolism: 1, 1
- succinoglycan biosynthesis: 1, 2
- Phenylalanine, tyrosine and tryptophan biosynthesis: 1, 1
- Flavone and flavonol biosynthesis: 1, 1
- rubber biosynthesis: 1, 1
- Nitrogen metabolism: 1, 1
- sophoraflavanone G biosynthesis: 1, 1
- heterolactic fermentation: 1, 1
- ATP biosynthesis: 1, 4
- Citrate cycle (TCA cycle): 1, 1
- Lipopolysaccharide biosynthesis: 1, 1
- superpathway of methylglyoxal degradation: 1, 4
- aerobic respiration I (cytochrome c): 1, 1
- dibenzothiophene desulfurization: 1, 1
- lactose degradation II: 1, 1
- Toluene degradation: 1, 1
- Cyanoamino acid metabolism: 1, 1
- Metabolism of xenobiotics by cytochrome P450: 1, 4
- L-lysine biosynthesis V: 1, 1
- Sesquiterpenoid and triterpenoid biosynthesis: 1, 1
- Styrene degradation: 1, 1
- C5-Branched dibasic acid metabolism: 1, 1
- Tyrosine metabolism: 1, 4
- sedoheptulose bisphosphate bypass: 1, 2
- pentose phosphate pathway (oxidative branch) I: 1, 1
- 2'-deoxymugineic acid phytosiderophore biosynthesis: 1, 1
- superpathway of pentose and pentitol degradation: 1, 1
- L-isoleucine degradation I: 1, 0
- enterobacterial common antigen biosynthesis: 1, 0

Biomass reaction GramPositiveBiomass auto biomass: 41.2914 ATP + 0.00793966 NAD + 0.00793966 NADP + 0.00793966 CoA + 0.00793966 FAD + 0.00793966 Pyridoxal phosphate + 0.00793966 S-Adenosyl-L-methionine + 0.261005 L-Glutamate + 0.00793966 Heme + 0.00793966 Mn2+ + 0.409331 Glycine + 0.00793966 Zn2+ + 0.267561 L-Alanine + 0.0424026 GTP + 0.323695 L-Lysine + 0.148326 L-Aspartate + 0.00793966 GSH + 0.00793966 Sulfate + 0.193398 L-Arginine + 0.0261242 CTP + 0.261005 L-Glutamine + 0.216753 L-Serine + 0.00793966 TPP + 0.00793966 Cu2+ + 0.113498 L-Methionine + 0.0282247 UTP + 0.00793966 Ca2+ + 0.0544956 L-Tryptophan + 0.176189 L-Phenylalanine + 41.257 H+ + 0.11104 L-Tyrosine + 0.056954 L-Cysteine + 0.00793966 Tetrahydrofolate + 0.00793966 Cl- + 0.34746 L-Leucine + 0.0164861 dATP + 0.00793966 Putrescine + 0.0819482 L-Histidine + 0.161028 L-Proline + 0.148326 L-Asparagine + 0.00793966 Co2+ + 0.307716 L-Valine + 0.186842 L-Threonine + 0.00793966 Calomide + 0.00793966 10-Formyltetrahydrofolate + 0.00793966 K+ + 0.00793966 Riboflavin + 0.0103905 dGTP + 0.00793966 Mg + 0.00793966 Spermidine + 0.270429 L-Isoleucine + 0.00793966 5-Methyltetrahydrofolate + 0.0103905 dCTP + 0.0164861 TTP + 0.00793966 Siroheme + 0.00180606 Bactoprenyl diphosphate + 0.00793966 Fe2+ + 0.00793966 fe3 + 0.00180606 tcam + 0.00793966 ACP + 0.00793966 2-Demethylmenaquinone 8 + 0.00793966 Menaquinone 8 + 0.00858713 phosphatidylethanolamine dioctadecanoyl + 0.00858713 Phosphatidylglycerol dioctadecanoyl + 0.00793966 Ubiquinone-8 + 0.00180606 Peptidoglycan polymer (n subunits) + 0.00180606 glycerol teichoic acid (n=45), linked, unsubstituted + 0.00180606 glycerol teichoic acid (n=45), linked, D-ala substituted + 0.00180606 glycerol teichoic acid (n=45), linked, glucose substituted + 0.00858713 Diisoheptadecanoylphosphatidylethanolamine + 0.00858713 Dianteisoheptadecanoylphosphatidylethanolamine + 0.00858713 Diisoheptadecanoylphosphatidylglycerol + 0.00858713 Dianteisoheptadecanoylphosphatidylglycerol + 0.00180606 Stearoyllipoteichoic acid (n=24), linked, unsubstituted + 0.00180606 Isoheptadecanoyllipoteichoic acid (n=24), linked, unsubstituted + 0.00180606 Anteisoheptadecanoyllipoteichoic acid (n=24), linked, unsubstituted + 0.00180606 Stearoyllipoteichoic acid (n=24), linked, glucose substituted + 0.00180606 Isoheptadecanoyllipoteichoic acid (n=24), linked, glucose substituted + 0.00180606 Anteisoheptadecanoyllipoteichoic acid (n=24), linked, glucose substituted + 0.00180606 Stearoyllipoteichoic acid (n=24), linked, N-acetyl-D-glucosamine + 0.00180606 Isoheptadecanoyllipoteichoic acid (n=24), linked, N-acetyl-D-glucosamine + 0.00180606 Anteisoheptadecanoyllipoteichoic acid (n=24), linked, N-acetyl-D-glucosamine + 0.00180606 Stearoyllipoteichoic acid (n=24), linked, D-alanine substituted + 0.00180606 Isoheptadecanoyllipoteichoic acid (n=24), linked, D-alanine substituted + 0.00180606 Anteisoheptadecanoyllipoteichoic acid (n=24), linked, D-alanine substituted + 0.00858713 Stearoylcardiolipin (B. subtilis) + 0.00858713 Isoheptadecanoylcardiolipin (B. subtilis) + 0.00858713 Anteisoheptadecanoylcardiolipin (B. subtilis) + Protein biosynthesis + DNA replication + RNA transcription => 45.354 H2O + 41.257 ADP + 41.2491 Phosphate + 0.184899 PPi + 0.00793966 Dimethylbenzimidazole + 0.00793966 Cobinamide + Biomass + 0.00793966 apo-ACP + 0.00722423 Peptidoglycan polymer (n-1 subunits)